ATP-driven transport in Burkholderia gladioli
Subsystem of Burkholderia.gladioli_16_model (LanCong07/maize), a genome-scale metabolic model of Burkholderia gladioli. It holds 6 reactions.
The model file names no subsystems; reactions are grouped by the subsystem or pathway that their identifiers have in BiGG, VMH, KEGG or MetaCyc, so a group may be only a fragment of its pathway.

reaction | equation | compartment | EC | gene rule | PMID
ASNabc: L-asparagine transport via ABC system | L-Asparagine [extracellular space] + ATP [cytosol] + H2O [cytosol] → ADP [cytosol] + L-Asparagine [cytosol] + H+ [cytosol] + Phosphate [cytosol] | several | - | - | -
PHEabc | ATP [cytosol] + H2O [cytosol] + L-Phenylalanine [extracellular space] → ADP [cytosol] + H+ [cytosol] + L-Phenylalanine [cytosol] + Phosphate [cytosol] | several | - | - | -
SERabc: L-serine transport via ABC system | ATP [cytosol] + H2O [cytosol] + L-Serine [extracellular space] → ADP [cytosol] + H+ [cytosol] + Phosphate [cytosol] + L-Serine [cytosol] | several | - | - | -
TAGabc | ATP [cytosol] + H2O [cytosol] + D-Tagaturonate [extracellular space] → ADP [cytosol] + 2 H+ [cytosol] + Phosphate [cytosol] + D-Tagaturonate [cytosol] | several | - | - | -
TRPabc | ATP [cytosol] + H2O [cytosol] + L-Tryptophan [extracellular space] → ADP [cytosol] + H+ [cytosol] + Phosphate [cytosol] + L-Tryptophan [cytosol] | several | - | - | -
TYRabc | ATP [cytosol] + H2O [cytosol] + L-Tyrosine [extracellular space] → ADP [cytosol] + H+ [cytosol] + Phosphate [cytosol] + L-Tyrosine [cytosol] | several | - | - | -